One subsystem of KBase model GCF_000013665.1, a genome-scale metabolic model of Saccharophagus degradans 2-40: 6 reactions and 8 genes.
The model file names no subsystems; reactions are grouped by the subsystem or pathway that their identifiers have in BiGG, VMH, KEGG or MetaCyc, so a group may be only a fragment of its pathway.

1. gamma-L-Glutamyl-L-cysteine:glycine ligase (ADP-forming), EC 6.3.2.3
   ATP + Glycine + gamma-Glutamylcysteine → ADP + Phosphate + GSH + H+  (cytosol)
   Genes: gshB
   KEGG R00497

2. Glutathione:hydrogen-peroxide oxidoreductase, EC 1.11.1.9
   H2O2 + 2 GSH → 2 H2O + Oxidized glutathione  (cytosol)
   Genes: SDE_RS07475
   KEGG R00274

3. glutathione:NADP+ oxidoreductase, EC 1.6.4.2, 1.8.1.7
   NADP + 2 GSH ⇌ NADPH + H+ + Oxidized glutathione  (cytosol)
   Genes: gorA
   KEGG R00115

4. glutathione gamma-glutamylaminopeptidase, EC 2.3.2.2, 3.4.19.13
   H2O + GSH ⇌ L-Glutamate + Cys-Gly  (cytosol)
   Genes: ggt
   KEGG R00494

5. L-Glutamate:L-cysteine gamma-ligase (ADP-forming), EC 6.3.2.2
   ATP + L-Glutamate + L-Cysteine → ADP + Phosphate + H+ + gamma-Glutamylcysteine  (cytosol)
   Genes: gshA
   KEGG R00894

6. L-cysteinylglycine dipeptidase, EC 3.4.11.1, 3.4.11.2, 3.4.11.23
   H2O + Cys-Gly ⇌ Glycine + L-Cysteine  (cytosol)
   Genes: (map and map) or SDE_RS07190 or (pepN and pepN)
   KEGG R00899

Subsystem: Glutathione metabolism